The Consensus Genome-Scale Metabolic Model of Yeast (hongzhonglu/digital_cell_course): Vitamin b6 metabolism
Organism: Saccharomyces cerevisiae S288C
8 reactions and 4 genes.

1. 4-hydroxy-L-threonine synthase (r_0069), EC 4.2.3.1
   4-(phosphonooxy)-L-threonine + H2O → 4-hydroxy-L-threonine + phosphate  (cytoplasm)
   Genes: THR4 [YCR053W]
   Evidence: PMID 8082795
   KEGG R05086; MetaNetX MNXR95024

2. pyridoxamine 5'-phosphate oxidase (r_0954), EC 1.4.3.5
   H2O + oxygen + pyridoxamine 5'-phosphate → ammonium + hydrogen peroxide + pyridoxal 5'-phosphate  (cytoplasm)
   Genes: PDX3 [YBR035C]
   KEGG R00277; MetaNetX MNXR103355

3. pyridoxine oxidase (r_0956), EC 1.4.3.5
   oxygen + pyridoxine → hydrogen peroxide + pyridoxal  (cytoplasm)
   Genes: PDX3 [YBR035C]
   KEGG R01711; MetaNetX MNXR103363

4. pyridoxal oxidase (r_0953), EC 1.4.3.5
   ammonium + 2 H2O + 0.5 oxygen + pyridoxal → 2 hydrogen peroxide + pyridoxamine  (cytoplasm)
   Genes: PDX3 [YBR035C]
   MetaNetX MNXR103365

5. Pyridoxine:NADP+ 4-oxidoreductase (r_4330), EC 1.1.1.65
   NADP(+) + pyridoxine ⇌ H+ + NADPH + pyridoxal  (cytoplasm)
   Genes: YPR127W
   KEGG R01708; MetaNetX MNXR103366
   Note: added after new annotation (PR #142)

6. pyridoxamine phosphatase (r_2027)
   H2O + pyridoxamine 5'-phosphate → phosphate + pyridoxamine  (cytoplasm)
   KEGG R02494; MetaNetX MNXR100763

7. pyridoxine kinase (r_2029), EC 2.7.1.35
   ATP + pyridoxine → ADP + H+ + pyridoxine 5'-phosphate  (cytoplasm)
   Genes: BUD16 [YEL029C]
   KEGG R01909; MetaNetX MNXR103362

8. pyridoxine 5'-phosphate oxidase (r_0955), EC 1.4.3.5
   oxygen + pyridoxine 5'-phosphate → hydrogen peroxide + pyridoxal 5'-phosphate  (cytoplasm)
   Genes: PDX3 [YBR035C]
   KEGG R00278; MetaNetX MNXR102438
   Note: rxnDirection curated (PR #227)

Genes: THR4, PDX3, BUD16, YPR127W